Folate metabolism in Escherichia coli DEC4E
Subsystem of AGORA2 Escherichia coli DEC4E, a genome-scale metabolic model of Escherichia coli DEC4E, version 2.01. It holds 29 reactions and 32 genes.

1. 4-amino-4-deoxychorismate synthase, EC 2.6.1.85
   chorismate + L-glutamine -> 4-amino-4-deoxychorismate + L-glutamate  (cytosol)
   Genes: 868153.3.2485_22.peg or 868153.3.4296_21.peg

2. 4-aminobenzoate synthase, EC 4.1.3.38
   4-amino-4-deoxychorismate -> 4-Aminobenzoate + H+ + Pyruvate  (cytosol)
   Genes: 868153.3.1598.peg

3. dihydropteroate synthase, EC 2.5.1.15
   2-Amino-4-hydroxy-6-hydroxymethyl-7,8-dihydropteridine + 4-Aminobenzoate -> Dihydropteroate + H2O  (cytosol)
   Genes: (BC73_RS06145 or WP_000764731.1) or WP_000445231.1

4. dihydrofolate synthase, EC 6.3.2.12
   ATP + Dihydropteroate + L-glutamate -> ADP + 7,8-Dihydrofolate + H+ + phosphate  (cytosol)
   Genes: 868153.3.3237_11_19.peg

5. dihydrofolate reductase, EC 1.5.1.3
   7,8-Dihydrofolate + NADP+ <-> Folate + NADPH  (cytosol)
   Genes: BC73_RS14465 or (BC73_RS00480 or WP_000624372.1)

6. Dihydrofolate Reductase, EC 1.5.1.3
   7,8-Dihydrofolate + H+ + NADPH <-> NADP+ + 5,6,7,8-Tetrahydrofolate  (cytosol)
   Genes: 868153.3.5404_12.peg

7. 5-Formyltetrahydrofolate:L-glutamate N-formiminotransferase
   5-formyltetrahydrofolate(2-) + L-glutamate <-> H+ + N-Formyl-L-glutamate + 5,6,7,8-Tetrahydrofolate  (cytosol)
   Genes: WP_000004459.1 or BC73_RS05660

8. TetrahydrofolateL-glutamate gamma-ligase (ADP-forming), EC 6.3.2.17
   ATP + L-glutamate + 5,6,7,8-Tetrahydrofolate -> ADP + H+ + phosphate + Tetrahydrofolyl-[Glu](2)  (cytosol)
   Genes: 868153.3.3237_11_19.peg

9. Glutamate formiminotransferase (EC 2.1.2.5) @ Glutamate formyltransferase
   5-Formiminotetrahydrofolate + L-glutamate <-> N-Formimidoyl-L-glutamate + H+ + 5,6,7,8-Tetrahydrofolate  (cytosol)
   Genes: BC73_RS05660 or WP_000004459.1

10. Glycine Cleavage System, EC 2.1.2.10
   Glycine + NAD+ + 5,6,7,8-Tetrahydrofolate -> CO2 + 5,10-Methylenetetrahydrofolate + NADH + Ammonium  (cytosol)
   Genes: WP_001028610.1 or BC73_RS09450

11. methylenetetrahydrofolate reductase NADPH2, EC 1.5.1.20
   5-Methyltetrahydrofolate + NADP+ <-> 2 H+ + 5,10-Methylenetetrahydrofolate + NADPH  (cytosol)
   Genes: BC73_RS02655 or WP_001008791.1

12. Methylenetetrahydrofolate Dehydrogenase (NADP), EC 1.5.1.5
   5,10-Methylenetetrahydrofolate + NADP+ <-> 5,10-Methenyltetrahydrofolate + NADPH  (cytosol)
   Genes: BC73_RS21160 and BC73_RS21160

13. aminomethyltransferase
   5-formyltetrahydrofolate(2-) + H+ <-> H2O + 5,10-Methenyltetrahydrofolate  (cytosol)
   Genes: WP_001028610.1 or BC73_RS09450

14. Methenyltetrahydrofolate Cyclohydrolase, EC 3.5.4.9
   H2O + 5,10-Methenyltetrahydrofolate <-> 10-Formyltetrahydrofolate + H+  (cytosol)
   Genes: BC73_RS21160 and BC73_RS21160

15. Folylpolyglutamate Synthetase (10Fthf), EC 6.3.2.17
   10-Formyltetrahydrofolate + ATP + 4 L-glutamate -> 10-formyltetrahydrofolate-[Glu](5) + ADP + 3 H2O + H+ + phosphate  (cytosol)
   Genes: BC73_RS10250 and BC73_RS10250

16. formyltetrahydrofolate deformylase, EC 3.5.1.10
   10-Formyltetrahydrofolate + H2O -> Formate + H+ + 5,6,7,8-Tetrahydrofolate  (cytosol)
   Genes: BC73_RS16220 or WP_000555853.1

17. rxn03005
   N2-Formyl-N1-(5-phospho-D-ribosyl)glycinamide + 2 H+ + 5,6,7,8-Tetrahydrofolate <-> N1-(5-Phospho-D-ribosyl)glycinamide + H2O + 5,10-Methenyltetrahydrofolate  (cytosol)
   Genes: BC73_RS09450 or WP_001028610.1

18. dihydropteroate synthase, EC 2.5.1.15
   2-Amino-4-hydroxy-6-hydroxymethyl-7,8-dihydropteridine diphosphate + 4-Aminobenzoate -> Dihydropteroate + Diphosphate  (cytosol)
   Genes: 868153.3.4139.peg

19. alkaline phosphatase (Dihydroneopterin), EC 3.1.3.1
   7,8-dihydroneopterin 3-triphosphate(4-) + 3 H2O -> Dihydroneopterin + 2 H+ + 3 phosphate  (cytosol)
   Genes: BC73_RS22385 or WP_001301493.1

20. dihydroneopterin aldolase, EC 4.1.2.25
   Dihydroneopterin -> 2-Amino-4-hydroxy-6-hydroxymethyl-7,8-dihydropteridine + glycolaldehyde  (cytosol)
   Genes: 868153.3.4016_7.peg

21. 2-amino-4-hydroxy-6-hydroxymethyldihydropteridine diphosphokinase, EC 2.7.6.3
   2-Amino-4-hydroxy-6-hydroxymethyl-7,8-dihydropteridine + ATP -> 2-Amino-4-hydroxy-6-hydroxymethyl-7,8-dihydropteridine diphosphate + AMP + H+  (cytosol)
   Genes: 868153.3.5499.peg

22. Meso-diaminopimelate D-dehydrogenase, EC 1.4.1.16
   meso-2,6-Diaminoheptanedioate + H2O + NADP+ <-> H+ + L-2-Amino-6-oxopimelate + NADPH + Ammonium  (cytosol)
   Genes: 868153.3.3722.peg

23. Dihydroneopterin triphosphate pyrophosphatase, EC 3.6.1.-
   7,8-dihydroneopterin 3-triphosphate(4-) + H2O -> Dihydroneopterin monophosphate + H+ + Diphosphate  (cytosol)

24. Dihydroneopterin monophosphate dephosphorylase, EC 3.6.1.-
   Dihydroneopterin monophosphate + H2O -> Dihydroneopterin + phosphate  (cytosol)

25. 5-Formethyltetrahydrofolate Cyclo-Ligase, EC 6.3.3.2
   5-formyltetrahydrofolate(2-) + ATP -> ADP + 5,10-Methenyltetrahydrofolate + phosphate  (cytosol)
   Genes: WP_000192748.1 or BC73_RS07615

26. GTP 7, 8-8, 9-Dihydrolase, EC 3.5.4.16
   GTP + H2O -> Formamidopyrimidine nucleoside triphosphate  (cytosol)
   Genes: BC73_RS10990 or (WP_001065705.1 or BC73_RS03580)

27. Formamidopyrimidine Nucleoside Triphosphate 7, 8-8, 9-Dihydrolase, EC 3.5.4.16
   Formamidopyrimidine nucleoside triphosphate + H2O -> 2,5-Diaminopyrimidine nucleoside triphosphate + Formate + H+  (cytosol)
   Genes: BC73_RS10990 or (BC73_RS03580 or WP_001065705.1)

28. GTP 7, 8-8, 9-Dihydrolase, EC 3.5.4.16
   2,5-Diaminopyrimidine nucleoside triphosphate -> 2,5-Diamino-6-(5-triphosphoryl-3,4-trihydroxy-2-oxopentyl)- amino-4-oxopyrimidine  (cytosol)
   Genes: BC73_RS10990 or (BC73_RS03580 or WP_001065705.1)

29. 2-Amino-4-Hydroxy-6- (Erythro-1, 2, 3-Trihydroxypropyl) Dihydropteridine Triphosphate 7, 8-8, 9-Dihydrolase, EC 3.5.4.16
   7,8-dihydroneopterin 3-triphosphate(4-) + H2O -> 2,5-Diamino-6-(5-triphosphoryl-3,4-trihydroxy-2-oxopentyl)- amino-4-oxopyrimidine  (cytosol)
   Genes: BC73_RS10990 or (BC73_RS03580 or WP_001065705.1)